Pyrimidine synthesis in Bacillus cereus VD131
Subsystem of AGORA2 Bacillus cereus VD131, a genome-scale metabolic model of Bacillus cereus VD131, version 2.01. It holds 21 reactions and 21 genes.

- 2 ATP + L-glutamine + H2O + Bicarbonate => 2 ADP + Carbamoyl phosphate + L-glutamate + 2 H+ + phosphate in the cytosol. Carbamoyl-Phosphate Synthase (Glutamine-Hydrolysing) (EC 6.3.5.5), encoded by 1053232.3.4120_1.peg or 1053232.3.4121_4.peg.
- L-aspartate + Carbamoyl phosphate => N-Carbamoyl-L-aspartate + H+ + phosphate in the cytosol. aspartate carbamoyltransferase (EC 2.1.3.2), encoded by 1053232.3.4123_5.peg.
- (S)-dihydroorotate + H2O <=> N-Carbamoyl-L-aspartate + H+ in the cytosol. Dihydroorotase (EC 3.5.2.3), encoded by 1053232.3.4122_6.peg.
- ATP + L-glutamine + H2O + UTP => ADP + CTP + L-glutamate + 2 H+ + phosphate in the cytosol. CTP Synthase (Glutamine) (EC 6.3.4.2), encoded by 1053232.3.6043_19.peg.
- Orotate + 5-Phospho-alpha-D-ribose 1-diphosphate => Orotidine 5-phosphate + Diphosphate in the cytosol. Orotidine-5-phosphate pyrophosphate phosphoribosyltransferase (EC 2.4.2.10), encoded by 1053232.3.4116_13.peg.
- H+ + Orotidine 5-phosphate => CO2 + UMP in the cytosol. Orotidine-5-Phosphate Decarboxylase (EC 4.1.1.23), encoded by 1053232.3.4117_14.peg.
- ATP + Uridine => ADP + H+ + UMP in the cytosol. Uridine Kinase (ATP:Uridine) (EC 2.7.1.213, 2.7.1.48), encoded by IIS_RS27735 or (WP_016108692.1 or WP_000537080.1 or WP_000107735.1 or IIS_RS20840 or IIS_RS20575).
- Cytidine + dCTP => CMP + dCDP + H+ in the cytosol. cytidine kinase (dCTP:Cytidine) (EC 2.7.1.48), encoded by IIS_RS27735.
- Cytidine + dUTP => CMP + dUDP + H+ in the cytosol. cytidine kinase (dUTP:Cytidine) (EC 2.7.1.48), encoded by IIS_RS27735.
- Cytidine + dATP => CMP + dADP + H+ in the cytosol. cytidine kinase (dATP:Cytidine) (EC 2.7.1.48), encoded by IIS_RS27735.
- Cytidine + dGTP => CMP + dGDP + H+ in the cytosol. cytidine kinase (dGTP:Cytidine) (EC 2.7.1.48), encoded by IIS_RS27735.
- Cytidine + dTTP => CMP + dTDP + H+ in the cytosol. cytidine kinase (dTTP:Cytidine) (EC 2.7.1.48), encoded by IIS_RS27735.
- GTP + Uridine => GDP + H+ + UMP in the cytosol. uridine kinase (GTP:Uridine) (EC 2.7.1.48), encoded by IIS_RS27735 or (IIS_RS20840 or IIS_RS20575 or WP_016108692.1 or WP_000537080.1 or WP_000107735.1).
- ITP(3-) + Uridine => H+ + IDP(3-) + UMP in the cytosol. uridine kinase (ITP:Uridine) (EC 2.7.1.48), encoded by IIS_RS27735 or (WP_016108692.1 or WP_000537080.1 or WP_000107735.1 or IIS_RS20840 or IIS_RS20575).
- Uridine + UTP => H+ + UDP + UMP in the cytosol. uridine kinase (UTP:Uridine) (EC 2.7.1.48), encoded by IIS_RS27735.
- dCTP + Uridine => dCDP + H+ + UMP in the cytosol. uridine kinase (dCTP:Uridine) (EC 2.7.1.48), encoded by IIS_RS27735.
- dUTP + Uridine => dUDP + H+ + UMP in the cytosol. uridine kinase (dUTP:Uridine) (EC 2.7.1.48), encoded by IIS_RS27735.
- dATP + Uridine => dADP + H+ + UMP in the cytosol. uridine kinase (dATP:Uridine) (EC 2.7.1.48), encoded by IIS_RS27735.
- dGTP + Uridine => dGDP + H+ + UMP in the cytosol. uridine kinase (dGTP:Uridine) (EC 2.7.1.48), encoded by IIS_RS27735.
- dTTP + Uridine => dTDP + H+ + UMP in the cytosol. uridine kinase (dTTP:Uridine) (EC 2.7.1.48), encoded by IIS_RS27735.
- alpha-D-Ribose 5-phosphate + uracil <=> H2O + Pseudouridine 5-phosphate in the cytosol. yUMP synthetase (EC 4.2.1.70), encoded by ((IIS_RS07170 or IIS_RS05645 or IIS_RS28550) and IIS_RS24745) or (unknown gene and IIS_RS25160 and unknown genes and IIS_RS29425 and (WP_000440550.1 or IIS_RS13305)).